Transport, extracellular in Enterococcus faecalis ATCC 29212
Subsystem of Enterococcus faecalis ATCC 29212 (maitevs/proyecto_redes), a genome-scale metabolic model of Enterococcus faecalis ATCC 29212. It holds 97 reactions and 69 genes.
The model file names no subsystems; reactions are grouped by the subsystem or pathway that their identifiers have in BiGG, VMH, KEGG or MetaCyc, so a group may be only a fragment of its pathway.

1. Transport of D-Fructose via Uniport (FRUt1r)
   D-Fructose [extracellular] ⇌ D-Fructose [cytosol]

2. Transport of L-Isoleucine  via Sodium Symport (ILEt4)
   L-isoleucine [extracellular] + Sodium [extracellular] → L-isoleucine [cytosol] + Sodium [cytosol]
   Genes: 1201292_3_650_27_peg

3. Transport of L-Leucine via Sodium Symport (LEUt4)
   L-leucine [extracellular] + Sodium [extracellular] → L-leucine [cytosol] + Sodium [cytosol]
   Genes: 1201292_3_650_27_peg

4. Hydrolysis of Glycylleucine (GLYLEUHYDROc), EC 3.4.11.2
   Glycylleucine + H2O ⇌ Glycine + L-leucine  (cytosol)
   Genes: BQ6123_RS10005 or BQ6123_RS05190

5. Hydrolysis of Prolylglycine (GLYPROPRO1c), EC 3.4.13.18
   Glycylproline + H2O ⇌ Glycine + L-proline  (cytosol)
   Genes: BQ6123_RS10005 or BQ6123_RS05190

6. Glycine Reversible Transport via Proton Symport (GLYt2r)
   Glycine [extracellular] + H+ [extracellular] ⇌ Glycine [cytosol] + H+ [cytosol]
   Genes: 1201292_3_100_7_peg

7. Riboflavin Transport (ATP Dependent) (RIBFLVt3)
   ATP-energy [cytosol] + H2O [cytosol] + Riboflavin [extracellular] → ADP [cytosol] + H+ [cytosol] + phosphate [cytosol] + Riboflavin [cytosol]
   Genes: 1201292_3__370_peg or 1201292_3_371__peg

8. Riboflavin transport in via proton symport reversible (RIBFLVt2r)
   H+ [extracellular] + Riboflavin [extracellular] ⇌ H+ [cytosol] + Riboflavin [cytosol]
   Genes: BQ6123_RS02120

9. L-Valine Transport in via Sodium Symport (VALt4)
   Sodium [extracellular] + L-valine [extracellular] → Sodium [cytosol] + L-valine [cytosol]
   Genes: 1201292_3_650_27_peg

10. Major Facilitator (Mfs) Tcdb:2.A.18.6.3 (r1144)
   L-glutamate [extracellular] + Sodium [extracellular] → L-glutamate [cytosol] + Sodium [cytosol]
   Genes: BQ6123_RS07410

11. Transport of Thf, Extracellular (MTHFTe)
   5-Methyltetrahydrofolate [cytosol] → 5-Methyltetrahydrofolate [extracellular]

12. Transport of Alanine via Pat4 (ALAPAT4te)
   L-alanine [extracellular] ⇌ L-alanine [cytosol]
   Genes: 1201292_3_100_peg

13. Folate Transport by ABCa11 (FOLABCCte)
   ATP-energy [cytosol] + Folate [cytosol] + H2O [cytosol] → ADP [cytosol] + Folate [extracellular] + H+ [cytosol] + phosphate [cytosol]
   Genes: 1201292_3_2004_25_peg

14. Calcium transport via proton antiport, irreversible (CAt4i)
   Calcium(2+) [extracellular] + H+ [cytosol] → Calcium(2+) [cytosol] + H+ [extracellular]

15. Ethanolamine transport in via proton symport (ETHAt2)
   Ethanolamine [extracellular] + H+ [extracellular] → Ethanolamine [cytosol] + H+ [cytosol]
   Genes: BQ6123_RS02520

16. 2-Oxobutanoate transport via proton symport, reversible (2OBUTt2r)
   2-Oxobutanoate [extracellular] + H+ [extracellular] ⇌ 2-Oxobutanoate [cytosol] + H+ [cytosol]

17. 1,5-Diaminopentane (cadaverine) export (15DAPt)
   1,5-Diaminopentane [cytosol] → 1,5-Diaminopentane [extracellular]

18. Pantothenate transport via ECF transporter (PNTOabc)
   ATP-energy [cytosol] + H2O [cytosol] + (R)-Pantothenate [extracellular] → ADP [cytosol] + H+ [cytosol] + phosphate [cytosol] + (R)-Pantothenate [cytosol]

19. L-alanyl-L-aspartate transport via ABC system (ALAASPabc)
   L-alanyl-L-aspartate [extracellular] + ATP-energy [cytosol] + H2O [cytosol] → ADP [cytosol] + L-alanyl-L-aspartate [cytosol] + H+ [cytosol] + phosphate [cytosol]
   Genes: BQ6123_RS11900 or BQ6123_RS05505 or BQ6123_RS11910 or BQ6123_RS05515 or BQ6123_RS11895 or BQ6123_RS05510 or BQ6123_RS06020 or BQ6123_RS05530 or BQ6123_RS12955 or BQ6123_RS11915 or BQ6123_RS01995 or BQ6123_RS00105 or BQ6123_RS12015 or BQ6123_RS03365 or BQ6123_RS08130 or BQ6123_RS10965

20. L-alanyl-L-glutamine transport via ABC system (ALAGLNabc)
   L-alanyl-L-glutamine [extracellular] + ATP-energy [cytosol] + H2O [cytosol] → ADP [cytosol] + L-alanyl-L-glutamine [cytosol] + H+ [cytosol] + phosphate [cytosol]
   Genes: BQ6123_RS05505 or BQ6123_RS11900 or BQ6123_RS05515 or BQ6123_RS11910 or BQ6123_RS11895 or BQ6123_RS05510 or BQ6123_RS10965 or BQ6123_RS03365 or BQ6123_RS08130 or BQ6123_RS11915 or BQ6123_RS01995 or BQ6123_RS12015 or BQ6123_RS00105 or BQ6123_RS06020 or BQ6123_RS05530 or BQ6123_RS12955

21. L-alanyl-L-glutamate transport via ABC system (ALAGLUabc)
   L-alanyl-L-glutamate [extracellular] + ATP-energy [cytosol] + H2O [cytosol] → ADP [cytosol] + L-alanyl-L-glutamate [cytosol] + H+ [cytosol] + phosphate [cytosol]
   Genes: BQ6123_RS11900 or BQ6123_RS05505 or BQ6123_RS11910 or BQ6123_RS05515 or BQ6123_RS05510 or BQ6123_RS11895 or BQ6123_RS05530 or BQ6123_RS12955 or BQ6123_RS06020 or BQ6123_RS00105 or BQ6123_RS12015 or BQ6123_RS11915 or BQ6123_RS01995 or BQ6123_RS08130 or BQ6123_RS03365 or BQ6123_RS10965

22. L-alanylglycine transport via ABC system (ALAGLYabc)
   L-alanylglycine [extracellular] + ATP-energy [cytosol] + H2O [cytosol] → ADP [cytosol] + L-alanylglycine [cytosol] + H+ [cytosol] + phosphate [cytosol]
   Genes: BQ6123_RS05505 or BQ6123_RS11900 or BQ6123_RS11910 or BQ6123_RS05515 or BQ6123_RS11895 or BQ6123_RS05510 or BQ6123_RS10965 or BQ6123_RS03365 or BQ6123_RS08130 or BQ6123_RS11915 or BQ6123_RS01995 or BQ6123_RS12015 or BQ6123_RS00105 or BQ6123_RS06020 or BQ6123_RS12955 or BQ6123_RS05530

23. L-alanyl-L-histidine transport via ABC system (ALAHISabc)
   L-alanyl-L-histidine [extracellular] + ATP-energy [cytosol] + H2O [cytosol] → ADP [cytosol] + L-alanyl-L-histidine [cytosol] + H+ [cytosol] + phosphate [cytosol]
   Genes: BQ6123_RS11900 or BQ6123_RS05505 or BQ6123_RS05515 or BQ6123_RS11910 or BQ6123_RS05510 or BQ6123_RS11895 or BQ6123_RS10965 or BQ6123_RS08130 or BQ6123_RS03365 or BQ6123_RS00105 or BQ6123_RS12015 or BQ6123_RS11915 or BQ6123_RS01995 or BQ6123_RS05530 or BQ6123_RS12955 or BQ6123_RS06020

24. L-alanyl-L-leucine transport via ABC system (ALALEUabc)
   L-alanyl-L-leucine [extracellular] + ATP-energy [cytosol] + H2O [cytosol] → ADP [cytosol] + L-alanyl-L-leucine [cytosol] + H+ [cytosol] + phosphate [cytosol]
   Genes: BQ6123_RS05505 or BQ6123_RS11900 or BQ6123_RS11910 or BQ6123_RS05515 or BQ6123_RS11895 or BQ6123_RS05510 or BQ6123_RS10965 or BQ6123_RS08130 or BQ6123_RS03365 or BQ6123_RS12015 or BQ6123_RS00105 or BQ6123_RS11915 or BQ6123_RS01995 or BQ6123_RS12955 or BQ6123_RS05530 or BQ6123_RS06020

25. L-alanyl-L-threonine transport via ABC system (ALATHRabc)
   L-alanyl-L-threonine [extracellular] + ATP-energy [cytosol] + H2O [cytosol] → ADP [cytosol] + L-alanyl-L-threonine [cytosol] + H+ [cytosol] + phosphate [cytosol]
   Genes: BQ6123_RS11900 or BQ6123_RS05505 or BQ6123_RS11910 or BQ6123_RS05515 or BQ6123_RS11895 or BQ6123_RS05510 or BQ6123_RS10965 or BQ6123_RS08130 or BQ6123_RS03365 or BQ6123_RS12015 or BQ6123_RS00105 or BQ6123_RS11915 or BQ6123_RS01995 or BQ6123_RS12955 or BQ6123_RS05530 or BQ6123_RS06020

26. L-cysteinylglycine transport via ABC system (CGLYabc)
   ATP-energy [cytosol] + L-cysteinylglycine [extracellular] + H2O [cytosol] → ADP [cytosol] + L-cysteinylglycine [cytosol] + H+ [cytosol] + phosphate [cytosol]
   Genes: BQ6123_RS05505 or BQ6123_RS11900 or BQ6123_RS05515 or BQ6123_RS11910 or BQ6123_RS05510 or BQ6123_RS11895 or BQ6123_RS10965 or BQ6123_RS03365 or BQ6123_RS08130 or BQ6123_RS01995 or BQ6123_RS11915 or BQ6123_RS00105 or BQ6123_RS12015 or BQ6123_RS06020 or BQ6123_RS12955 or BQ6123_RS05530

27. CO2 Transporter via Diffusion (CO2t)
   CO2 [extracellular] ⇌ CO2 [cytosol]

28. Glycyl-L-asparagine transport via ABC system (GLYASNabc)
   ATP-energy [cytosol] + Glycyl-L-asparagine [extracellular] + H2O [cytosol] → ADP [cytosol] + Glycyl-L-asparagine [cytosol] + H+ [cytosol] + phosphate [cytosol]
   Genes: BQ6123_RS05505 or BQ6123_RS11900 or BQ6123_RS11910 or BQ6123_RS05515 or BQ6123_RS11895 or BQ6123_RS05510 or BQ6123_RS01995 or BQ6123_RS11915 or BQ6123_RS00105 or BQ6123_RS12015 or BQ6123_RS06020 or BQ6123_RS05530 or BQ6123_RS12955 or BQ6123_RS10965 or BQ6123_RS03365 or BQ6123_RS08130

29. Glycyl-L-aspartate transport via ABC system (GLYASPabc)
   ATP-energy [cytosol] + Glycyl-L-aspartate [extracellular] + H2O [cytosol] → ADP [cytosol] + Glycyl-L-aspartate [cytosol] + H+ [cytosol] + phosphate [cytosol]
   Genes: BQ6123_RS11900 or BQ6123_RS05505 or BQ6123_RS05515 or BQ6123_RS11910 or BQ6123_RS05510 or BQ6123_RS11895 or BQ6123_RS01995 or BQ6123_RS11915 or BQ6123_RS12015 or BQ6123_RS00105 or BQ6123_RS06020 or BQ6123_RS05530 or BQ6123_RS12955 or BQ6123_RS10965 or BQ6123_RS03365 or BQ6123_RS08130

30. Glycyl-L-glutamine transport via ABC system (GLYGLNabc)
   ATP-energy [cytosol] + Glycyl-L-glutamine [extracellular] + H2O [cytosol] → ADP [cytosol] + Glycyl-L-glutamine [cytosol] + H+ [cytosol] + phosphate [cytosol]
   Genes: BQ6123_RS11900 or BQ6123_RS05505 or BQ6123_RS11910 or BQ6123_RS05515 or BQ6123_RS11895 or BQ6123_RS05510 or BQ6123_RS10965 or BQ6123_RS08130 or BQ6123_RS03365 or BQ6123_RS00105 or BQ6123_RS12015 or BQ6123_RS11915 or BQ6123_RS01995 or BQ6123_RS12955 or BQ6123_RS05530 or BQ6123_RS06020

31. Glycyl-L-glutamate transport via ABC system (GLYGLUabc)
   ATP-energy [cytosol] + Glycyl-L-glutamate [extracellular] + H2O [cytosol] → ADP [cytosol] + Glycyl-L-glutamate [cytosol] + H+ [cytosol] + phosphate [cytosol]
   Genes: BQ6123_RS11900 or BQ6123_RS05505 or BQ6123_RS05515 or BQ6123_RS11910 or BQ6123_RS11895 or BQ6123_RS05510 or BQ6123_RS12955 or BQ6123_RS05530 or BQ6123_RS06020 or BQ6123_RS00105 or BQ6123_RS12015 or BQ6123_RS11915 or BQ6123_RS01995 or BQ6123_RS08130 or BQ6123_RS03365 or BQ6123_RS10965

32. Transport of Glycylleucine by the Apical Pept1 Amino Acid Transporters (GLYLEUPEPT1tc)
   Glycylleucine [extracellular] + H+ [extracellular] → Glycylleucine [cytosol] + H+ [cytosol]
   Genes: BQ6123_RS05505 or BQ6123_RS11900 or BQ6123_RS11910 or BQ6123_RS05515 or BQ6123_RS05510 or BQ6123_RS11895 or BQ6123_RS08130 or BQ6123_RS03365 or BQ6123_RS10965 or BQ6123_RS12955 or BQ6123_RS05530 or BQ6123_RS06020 or BQ6123_RS12015 or BQ6123_RS00105 or BQ6123_RS01995 or BQ6123_RS11915

33. Glycyl-L-methionine transport via ABC system (GLYMETabc)
   ATP-energy [cytosol] + Glycyl-L-methionine [extracellular] + H2O [cytosol] → ADP [cytosol] + Glycyl-L-methionine [cytosol] + H+ [cytosol] + phosphate [cytosol]
   Genes: BQ6123_RS11900 or BQ6123_RS05505 or BQ6123_RS05515 or BQ6123_RS11910 or BQ6123_RS11895 or BQ6123_RS05510 or BQ6123_RS06020 or BQ6123_RS05530 or BQ6123_RS12955 or BQ6123_RS11915 or BQ6123_RS01995 or BQ6123_RS00105 or BQ6123_RS12015 or BQ6123_RS03365 or BQ6123_RS08130 or BQ6123_RS10965

34. Glycyl-L-phenylalanine transport via ABC system (GLYPHEabc)
   ATP-energy [cytosol] + Glycylphenylalanine [extracellular] + H2O [cytosol] → ADP [cytosol] + Glycylphenylalanine [cytosol] + H+ [cytosol] + phosphate [cytosol]
   Genes: BQ6123_RS05505 or BQ6123_RS11900 or BQ6123_RS11910 or BQ6123_RS05515 or BQ6123_RS11895 or BQ6123_RS05510 or BQ6123_RS06020 or BQ6123_RS12955 or BQ6123_RS05530 or BQ6123_RS01995 or BQ6123_RS11915 or BQ6123_RS12015 or BQ6123_RS00105 or BQ6123_RS03365 or BQ6123_RS08130 or BQ6123_RS10965

35. Glycyl-L-proline transport via ABC system (GLYPROabc)
   ATP-energy [cytosol] + Glycylproline [extracellular] + H2O [cytosol] → ADP [cytosol] + Glycylproline [cytosol] + H+ [cytosol] + phosphate [cytosol]
   Genes: BQ6123_RS11900 or BQ6123_RS05505 or BQ6123_RS11910 or BQ6123_RS05515 or BQ6123_RS05510 or BQ6123_RS11895 or BQ6123_RS11915 or BQ6123_RS01995 or BQ6123_RS00105 or BQ6123_RS12015 or BQ6123_RS06020 or BQ6123_RS05530 or BQ6123_RS12955 or BQ6123_RS10965 or BQ6123_RS03365 or BQ6123_RS08130

36. H2O Transport via Diffusion (H2Ot)
   H2O [extracellular] ⇌ H2O [cytosol]

37. Mercury (Hg+2) ABC transporter (HG2abc)
   ATP-energy [cytosol] + H2O [cytosol] + Hg2+ [cytosol] → ADP [cytosol] + H+ [cytosol] + Hg2+ [extracellular] + phosphate [cytosol]
   Genes: BQ6123_RS01780 or BQ6123_RS08605 or BQ6123_RS07575 or BQ6123_RS06265 or BQ6123_RS05685

38. L-lysine reversible transport via proton symport (LYSt2r)
   H+ [extracellular] + L-lysine [extracellular] ⇌ H+ [cytosol] + L-lysine [cytosol]
   Genes: 1201292_3_646_27_peg or 1201292_3_647_25_peg

39. L-Lactate Reversible Transport via Proton Symport (L_LACt2r)
   H+ [extracellular] + L-lactate [extracellular] ⇌ H+ [cytosol] + L-lactate [cytosol]

40. L-methionyl-L-alanine transport via ABC system (METALAabc)
   ATP-energy [cytosol] + H2O [cytosol] + L-methionyl-L-alanine [extracellular] → ADP [cytosol] + H+ [cytosol] + L-methionyl-L-alanine [cytosol] + phosphate [cytosol]
   Genes: BQ6123_RS05505 or BQ6123_RS11900 or BQ6123_RS05515 or BQ6123_RS11910 or BQ6123_RS11895 or BQ6123_RS05510 or BQ6123_RS01995 or BQ6123_RS11915 or BQ6123_RS12015 or BQ6123_RS00105 or BQ6123_RS06020 or BQ6123_RS12955 or BQ6123_RS05530 or BQ6123_RS10965 or BQ6123_RS03365 or BQ6123_RS08130

41. Sodium Proton Antiporter (H:Na Is 1:1) (NAt3_1)
   H+ [extracellular] + Sodium [cytosol] ⇌ H+ [cytosol] + Sodium [extracellular]
   Genes: BQ6123_RS02280 or BQ6123_RS07585 or ((BQ6123_RS02280 or BQ6123_RS07585) and (WP_002362971.1 or WP_002363118.1))

42. Lead (Pb+2) ABC transporter (PBt)
   ATP-energy [cytosol] + H2O [cytosol] + Lead [cytosol] → ADP [cytosol] + H+ [cytosol] + Lead [extracellular] + phosphate [cytosol]
   Genes: BQ6123_RS01780 or BQ6123_RS08605 or BQ6123_RS07575 or BQ6123_RS05685 or BQ6123_RS06265

43. Transport of Orthophosphate (PIt6b)
   H+ [extracellular] + phosphate [extracellular] ⇌ H+ [cytosol] + phosphate [cytosol]
   Genes: BQ6123_RS09325

44. Diphosphate export via proton symport (PPIt2e)
   H+ [cytosol] + Diphosphate [cytosol] → H+ [extracellular] + Diphosphate [extracellular]
   Genes: BQ6123_RS09325

45. Succinate transport via proton symport (SUCCt2r)
   H+ [extracellular] + Succinate [extracellular] ⇌ H+ [cytosol] + Succinate [cytosol]

46. Major Facilitator (Mfs) Tcdb:2.A.1.14.6 (r2137)
   Chloride [extracellular] ⇌ Chloride [cytosol]
   Genes: BQ6123_RS12810

47. L-cysteine reversible transport via proton symport (CYSt2r)
   L-cysteine [extracellular] + H+ [extracellular] ⇌ L-cysteine [cytosol] + H+ [cytosol]

48. Transport of Ammonium ion (NH4tb)
   Ammonium [extracellular] ⇌ Ammonium [cytosol]

49. Acetate transporter (ACtr)
   Acetate [extracellular] ⇌ Acetate [cytosol]

50. Cob(1)alamin transport via ABC system (CBL1abc), EC 3.6.3.33
   ATP-energy [cytosol] + Cob(I)alamin [extracellular] + H2O [cytosol] → ADP [cytosol] + Cob(I)alamin [cytosol] + H+ [cytosol] + phosphate [cytosol]
   Genes: unknown gene and BQ6123_RS02615 and BQ6123_RS02610 and BQ6123_RS02620

51. Deoxyribose transport via ABC system (DRIBabc)
   ATP-energy [cytosol] + 2-deoxy-D-ribose [extracellular] + H2O [cytosol] → ADP [cytosol] + 2-deoxy-D-ribose [cytosol] + H+ [cytosol] + phosphate [cytosol]
   Genes: BQ6123_RS12580 and unknown genes

52. Formate transport in via proton symport (FORt2r)
   Formate [extracellular] + H+ [extracellular] ⇌ Formate [cytosol] + H+ [cytosol]
   Genes: BQ6123_RS13095 or BQ6123_RS01710

53. Glycerol Transport via Channel (GLYCt)
   Glycerol [cytosol] ⇌ Glycerol [extracellular]
   Genes: WP_002381763.1 or BQ6123_RS03815 or BQ6123_RS03595 or WP_002357197.1

54. Hypoxanthine Transport (HYXNt)
   Hypoxanthine [extracellular] ⇌ Hypoxanthine [cytosol]
   Genes: BQ6123_RS04835 or BQ6123_RS12555

55. NMN permease (NMNP)
   NMN [extracellular] → NMN [cytosol]
   Genes: 1201292_3_2774_8_peg

56. Transport of Pyruvate Reversible via Proton Symport (PYRt2r)
   H+ [extracellular] + Pyruvate [extracellular] ⇌ H+ [cytosol] + Pyruvate [cytosol]

57. Acetaldehyde Reversible Transport (ACALDt)
   Acetaldehyde [extracellular] ⇌ Acetaldehyde [cytosol]

58. Choline ABC transport (CHOLabc)
   ATP-energy [cytosol] + Choline sulfate [extracellular] + H2O [cytosol] → ADP [cytosol] + Choline sulfate [cytosol] + H+ [cytosol] + phosphate [cytosol]
   Genes: BQ6123_RS05725 and BQ6123_RS05740 and BQ6123_RS05735 and BQ6123_RS05730

59. Thiamine Transport in via Proton Antiport (THMt3)
   H+ [cytosol] + Thiamin [extracellular] ⇌ H+ [extracellular] + Thiamin [cytosol]
   Genes: BQ6123_RS13725

60. Menaquinone Secretion/ Uptake (Menaquinone 8) (MK8t)
   Menaquinone 8 [cytosol] ⇌ Menaquinone 8 [extracellular]

61. Trimethylamine transport via proton symport, reversible (TMAt2r)
   H+ [extracellular] + Trimethylamine [extracellular] ⇌ H+ [cytosol] + Trimethylamine [cytosol]

62. Tyramine transport in via proton symport reversible (TYMt2r)
   H+ [extracellular] + Tyramine [extracellular] ⇌ H+ [cytosol] + Tyramine [cytosol]

63. Guanine transport in via proton symport (GUAt2)
   Guanine [extracellular] + H+ [extracellular] → Guanine [cytosol] + H+ [cytosol]

64. L arginine transport in via proton symport (ARGt2)
   L-arginine [extracellular] + H+ [extracellular] → L-arginine [cytosol] + H+ [cytosol]

65. Ubiquinone-8 uptake via ABC transporter (Q8abc)
   ATP-energy [cytosol] + H2O [cytosol] + Ubiquinone-8 [extracellular] → ADP [cytosol] + H+ [cytosol] + phosphate [cytosol] + Ubiquinone-8 [cytosol]

66. Ethanol reversible transport via proton symport (ETOHt2r)
   Ethanol [extracellular] + H+ [extracellular] ⇌ Ethanol [cytosol] + H+ [cytosol]

67. Nicotinic acid transport in via ABC transporter (NACabc)
   ATP-energy [cytosol] + H2O [cytosol] + Nicotinate [extracellular] → ADP [cytosol] + H+ [cytosol] + Nicotinate [cytosol] + phosphate [cytosol]
   Genes: 1201292_3_2007_peg

68. D-ribose transport out via ABC system (RIBABCte)
   ATP-energy [cytosol] + H2O [cytosol] + D-ribose [cytosol] → ADP [cytosol] + H+ [cytosol] + phosphate [cytosol] + D-ribose [extracellular]
   Genes: unknown genes and BQ6123_RS12580

69. Pyridoxal transport via ECF transporter (PYDXabc)
   ATP-energy [cytosol] + H2O [cytosol] + Pyridoxal [extracellular] → ADP [cytosol] + H+ [cytosol] + phosphate [cytosol] + Pyridoxal [cytosol]

70. Pyridoxine transport via ECF transporter (PYDXNabc)
   ATP-energy [cytosol] + H2O [cytosol] + Pyridoxine [extracellular] → ADP [cytosol] + H+ [cytosol] + phosphate [cytosol] + Pyridoxine [cytosol]

71. Pyridoxamine transport via ECF transporter (PYDAMabc)
   ATP-energy [cytosol] + H2O [cytosol] + Pyridoxamine [extracellular] → ADP [cytosol] + H+ [cytosol] + phosphate [cytosol] + Pyridoxamine [cytosol]

72. 4-aminobenzoic acid transport via proton symport (4ABZt2)
   4-Aminobenzoate [extracellular] + H+ [extracellular] → 4-Aminobenzoate [cytosol] + H+ [cytosol]

73. Adenine transport in via proton symport (ADEt2)
   Adenine [extracellular] + H+ [extracellular] → Adenine [cytosol] + H+ [cytosol]

74. Citrate transport in via proton symport (CITt2)
   Citrate [extracellular] + H+ [extracellular] → Citrate [cytosol] + H+ [cytosol]

75. Folate secretion (FOLte)
   Folate [cytosol] → Folate [extracellular]

76. Tetrahydrofolate secretion (THFte)
   5,6,7,8-Tetrahydrofolate [cytosol] → 5,6,7,8-Tetrahydrofolate [extracellular]

77. Menaquinone 7 secretion (MQN7te)
   Menaquinone 7 [cytosol] → Menaquinone 7 [extracellular]

78. Gemcitabine (2,2-difluorodeoxycytidine) Purine nucleoside ABC transporter (DFDCYTDabc)
   ATP-energy [cytosol] + Gemcitabine [extracellular] + H2O [cytosol] → ADP [cytosol] + Gemcitabine [cytosol] + H+ [cytosol] + phosphate [cytosol]
   Genes: 1201292_3_2372_22_peg or 1201292_3_2373_23_peg or 1201292_3_2377_25_peg

79. 2,2-Difluorodeoxyuridine export (DFDURIte)
   2,2-Difluorodeoxyuridine [cytosol] → 2,2-Difluorodeoxyuridine [extracellular]
   Genes: 1201292_3_2372_22_peg or 1201292_3_2373_23_peg or 1201292_3_2377_25_peg

80. 7-Aminoclonazepam transport, reversible, hypothetical reaction (t7ACZP)
   7-Aminoclonazepam [extracellular] ⇌ 7-Aminoclonazepam [cytosol]

81. 7-Amino Nitrozepam transport, reversible, hypothetical reaction (tANZP)
   7-Amino Nitrozepam [extracellular] ⇌ 7-Amino Nitrozepam [cytosol]

82. Chloramphenicol transport, reversible, hypothetical reaction (tCAP)
   Chloramphenicol [extracellular] ⇌ Chloramphenicol [cytosol]

83. Clonazepam transport, reversible, hypothetical reaction (tCZP)
   Clonazepam [extracellular] ⇌ Clonazepam [cytosol]

84. Nitrosochloramphenicol transport, reversible, hypothetical reaction (tNCAP)
   Nitrosochloramphenicol [extracellular] ⇌ Nitrosochloramphenicol [cytosol]

85. Nitrazepam transport, reversible, hypothetical reaction (tNZP)
   Nitrazepam, Benzalin, Neozepam [extracellular] ⇌ Nitrazepam, Benzalin, Neozepam [cytosol]

86. O2 transport in via diffusion (O2t5i)
   O2 [extracellular] → O2 [cytosol]

87. Hydroxymethylpyrimidine transport via ABC (HMPyrABC)
   4-Amino-5-hydroxymethyl-2-methylpyrimidine [extracellular] + ATP-energy [cytosol] + H2O [cytosol] → 4-Amino-5-hydroxymethyl-2-methylpyrimidine [cytosol] + ADP [cytosol] + H+ [cytosol] + phosphate [cytosol]
   Genes: 1201292_3_1609_26_peg or 1201292_3_1611_28_peg

88. 5-Fluorouracil transport via Faciliated Diffusion (5FURAt)
   5-Fluorouracil [extracellular] ⇌ 5-Fluorouracil [cytosol]

89. N-acetylglucosamine transport via proton symport irreversible (ACGAMt2)
   N-acetyl-D-glucosamine [extracellular] + H+ [extracellular] → N-acetyl-D-glucosamine [cytosol] + H+ [cytosol]

90. 5-fluorocytosine transport via Faciliated Diffusion (FCSNt)
   5-Fluorocytosine [extracellular] ⇌ 5-Fluorocytosine [cytosol]

91. Beta-glucuronidase reaction product export R406 (R406te)
   R406 [cytosol] → R406 [extracellular]

92. R788 (Fostamatinib) transport in via proton symport (R788t2)
   H+ [extracellular] + R788 (Fostamatinib) [extracellular] → H+ [cytosol] + R788 (Fostamatinib) [cytosol]

93. L-Dopa/Dopamine antiport (DOPA34DHPHEt)
   L-dopa [extracellular] + Dopamine [cytosol] ⇌ L-dopa [cytosol] + Dopamine [extracellular]
   Genes: 1201292_3_2186_peg

94. L-Dopa/Dopamine antiport via Na+ and proton (DOPA34DHPHEt6)
   L-dopa [extracellular] + Dopamine [cytosol] + H+ [cytosol] + Sodium [extracellular] ⇌ L-dopa [cytosol] + Dopamine [extracellular] + H+ [extracellular] + Sodium [cytosol]
   Genes: 1201292_3_2184_peg or 1201292_3_2185_peg

95. Trimethylamine N-oxide transport via proton symport, reversible (TMAOt2r)
   H+ [extracellular] + Trimethylamine-N-oxide [extracellular] ⇌ H+ [cytosol] + Trimethylamine-N-oxide [cytosol]

96. Potassium transport via uniport reversible (facilitated diffusion) (Kt1r)
   Potassium [extracellular] ⇌ Potassium [cytosol]

97. Potassium proton antiporter irreversible (Kt3)
   H+ [extracellular] + Potassium [cytosol] → H+ [cytosol] + Potassium [extracellular]
   Genes: BQ6123_RS07590 or BQ6123_RS12140